cmtKEGGModel (sysbiomics/Cordyceps_militaris-GEM): Methane metabolism
Organism: an organism or community that the file does not name
8 reactions and 12 genes.

1. Methanol:oxygen oxidereductase, EC 1.1.3.13
   Oxygen + Methanol <=> Hydrogen peroxide + Formaldehyde  (system)
   Genes: CCM_09512

2. D-Xylulose-5-phosphate:formaldehyde glycolaldehydetransferase, EC 2.2.1.3
   Formaldehyde + D-Xylulose 5-phosphate <=> D-Glyceraldehyde 3-phosphate + Glycerone  (system)
   Genes: (CCM_00345) or (CCM_00667)

3. D-fructose-1,6-bisphosphate D-glyceraldehyde-3-phosphate-lyase (glycerone-phosphate-forming), EC 4.1.2.13
   D-Fructose 1,6-bisphosphate <=> Glycerone phosphate + D-Glyceraldehyde 3-phosphate  (system)
   Genes: (CCM_00743) or (CCM_06361) or (CCM_08255)

4. S-(hydroxymethyl)glutathione dehydrogenase, EC 1.1.1.284
   NAD+ + S-(Hydroxymethyl)glutathione <=> NADH + H+ + S-Formylglutathione  (system)
   Genes: CCM_09050

5. S-Formylglutathione hydrolase, EC 3.1.2.12
   H2O + S-Formylglutathione <=> Glutathione + Formate  (system)
   Genes: CCM_01542

6. 5,10-methylenetetrahydromethanopterin:glycine hydroxymethyltransferase, EC 2.1.2.1
   L-Serine + 5,6,7,8-Tetrahydromethanopterin <=> H2O + Glycine + 5,10-Methylenetetrahydromethanopterin  (system)
   Genes: (CCM_00764) or (CCM_01317)

7. ATP:D-fructose-6-phosphate 1-phosphotransferase, EC 2.7.1.11
   ATP + D-Fructose 6-phosphate <=> ADP + D-Fructose 1,6-bisphosphate  (system)
   Genes: CCM_03725

8. D-Fructose-1,6-bisphosphate 1-phosphohydrolase, EC 3.1.3.11
   H2O + D-Fructose 1,6-bisphosphate <=> Orthophosphate + D-Fructose 6-phosphate  (system)
   Genes: CCM_00341

Genes: CCM_01542, CCM_09512, CCM_03725, CCM_00341, CCM_00743, CCM_06361, CCM_08255, CCM_00345, CCM_00667, CCM_09050, CCM_00764, CCM_01317